odd iso-branched-chain fatty acid biosynthesis in an organism or community that the file does not name
Subsystem of GCA_900537995.1 (dienerlab/2026_strain_course), a genome-scale metabolic model of an organism or community that the file does not name. It holds 87 reactions and 7 genes.

reaction | equation | compartment | EC | gene rule | PMID
L-Leucine:2-oxoglutarate aminotransferase | 2-Oxoglutarate + L-Leucine <=> L-Glutamate + 4MOP | cytosol | 2.6.1.42 | LR027880_1_858 | -
L-Valine:2-oxoglutarate aminotransferase | 2-Oxoglutarate + L-Valine <=> L-Glutamate + 3-Methyl-2-oxobutanoate | cytosol | 2.6.1.42 | LR027880_1_858 | -
L-Isoleucine:2-oxoglutarate aminotransferase | 2-Oxoglutarate + L-Isoleucine <=> L-Glutamate + 3MOP | cytosol | 2.6.1.42 | LR027880_1_858 | -
Dodecanoyl-[acyl-carrier protein]:malonyl-CoA C-acyltransferase(decarboxylating, oxoacyl- and enoyl-reducing) | H+ + NADH + (2E)-Dodecenoyl-[acp] => NAD + Dodecanoyl-ACP | cytosol | 1.3.1.9 | LR027880_1_310 | -
dodecanoyl-[acyl-carrier-protein]:malonyl-[acyl-carrier-protein] C-acyltransferase (decarboxylating) | H+ + Dodecanoyl-ACP + Malonyl-acyl-carrierprotein- => CO2 + 3-oxotetradecanoyl-acp + ACP | cytosol | 2.3.1.179, 2.3.1.41 | LR027880_1_312 or LR027880_1_313 or LR027880_1_316 | -
(3R)-3-Hydroxytetradecanoyl-[acyl-carrier-protein]:NADP+ oxidoreductase | NADP + HMA <=> H+ + NADPH + 3-oxotetradecanoyl-acp | cytosol | 1.1.1.100 | LR027880_1_312 | -
Dodecanoyl-[acyl-carrier-protein] hydrolase | H2O + Dodecanoyl-ACP => H+ + ACP + ddca | cytosol | 3.1.2.21 | LR027880_1_176 or LR027880_1_2300 | -
(3R)-3-Hydroxybutanoyl-[acyl-carrier-protein] hydro-lyase | (R)-3-Hydroxybutanoyl-[acyl-carrier protein] => H2O + But-2-enoyl-[acyl-carrier protein] | cytosol | 4.2.1.59 | - | -
Butyryl-[acyl-carrier protein]:malonyl-CoA C-acyltransferase(decarboxylating, oxoacyl- and enoyl-reducing) | H+ + NADH + But-2-enoyl-[acyl-carrier protein] => NAD + Butyryl-ACP | cytosol | 1.3.1.9 | LR027880_1_310 | -
butyryl-[acyl-carrier protein]:malonyl-[acyl-carrier-protein] C-acyltransferase (decarboxylating) | H+ + Butyryl-ACP + Malonyl-acyl-carrierprotein- => CO2 + 3-Oxohexanoyl-[acp] + ACP | cytosol | 2.3.1.179, 2.3.1.41 | LR027880_1_312 or LR027880_1_313 or LR027880_1_316 | -
(3R)-3-Hydroxyhexanoyl-[acyl-carrier-protein]:NADP+ oxidoreductase | NADP + D-3-Hydroxyhexanoyl-[acp] <=> H+ + NADPH + 3-Oxohexanoyl-[acp] | cytosol | 1.1.1.100 | LR027880_1_312 | -
Butyryl-[acyl-carrier protein]:malonyl-CoA C-acyltransferase(decarboxylating, oxoacyl- and enoyl-reducing and thioester-hydrolysing) | H+ + NADPH + But-2-enoyl-[acyl-carrier protein] => NADP + Butyryl-ACP | cytosol | 1.3.1.10, 1.3.1.104, 1.3.1.39 | LR027880_1_310 | -
3-hydroxyacyl-[acyl-carrier-protein] dehydratase (n-C4:0) | (R)-3-Hydroxyacyl-[acyl-carrier protein] <=> H2O + But-2-enoyl-[acyl-carrier protein] | cytosol | 4.2.1.59 | - | -
(3R)-3-Hydroxybutanoyl-[acyl-carrier-protein] hydro-lyase | D-3-Hydroxyhexanoyl-[acp] <=> H2O + (2E)-Hexenoyl-[acp] | cytosol | 2.3.1.85, 2.3.1.86 | LR027880_1_312 | -
Hexanoyl-[acyl-carrier protein]:malonyl-CoA C-acyltransferase(decarboxylating, oxoacyl- and enoyl-reducing) | H+ + NADH + (2E)-Hexenoyl-[acp] => NAD + Hexanoyl-ACP | cytosol | 1.3.1.9 | LR027880_1_310 | -
hexanoyl-[acyl-carrier protein]:malonyl-[acyl-carrier-protein] C-acyltransferase (decarboxylating) | H+ + Hexanoyl-ACP + Malonyl-acyl-carrierprotein- => CO2 + 3-oxooctanoyl-acp + ACP | cytosol | 2.3.1.179, 2.3.1.41 | LR027880_1_312 or LR027880_1_313 or LR027880_1_316 | -
(3R)-3-Hydroxyoctanoyl-[acyl-carrier-protein]:NADP+ oxidoreductase | NADP + (R)-3-Hydroxyoctanoyl-[acyl-carrier protein] <=> H+ + NADPH + 3-oxooctanoyl-acp | cytosol | 1.1.1.100 | LR027880_1_312 | -
Hexanoyl-[acyl-carrier protein]:oxoacyl- and enoyl-reducing and thioester-hydrolysing) | H+ + NADPH + (2E)-Hexenoyl-[acp] => NADP + Hexanoyl-ACP | cytosol | 1.3.1.10, 1.3.1.104, 1.3.1.39 | LR027880_1_310 | -
(3R)-3-Hydroxypalmitoyl-[acyl-carrier-protein] hydro-lyase | R-3-hydroxypalmitoyl-acyl-carrierprotein- <=> H2O + (2E)-Hexadecenoyl-[acp] | cytosol | 2.3.1.85, 2.3.1.86 | LR027880_1_312 | -
Hexadecanoyl-[acyl-carrier protein]:malonyl-CoA C-acyltransferase(decarboxylating, oxoacyl- and enoyl-reducing) | H+ + NADH + (2E)-Hexadecenoyl-[acp] => NAD + hexadecanoyl-acp | cytosol | 1.3.1.9 | LR027880_1_310 | -
Hexadecanoyl-[acyl-carrier protein:malonyl-CoA C-acyltransferase(decarboxylating, oxoacyl- and enoyl-reducing and thioester-hydrolysing) | H+ + NADPH + (2E)-Hexadecenoyl-[acp] => NADP + hexadecanoyl-acp | cytosol | 1.3.1.10, 1.3.1.104, 1.3.1.39 | LR027880_1_310 | -
trans hexadecenoyl-[acp] reductase | H+ + NADH + (2E)-Hexadecenoyl-[acp] => NAD + Palmitoyl-ACP | cytosol | 1.3.1.9 | LR027880_1_310 | -
trans hexadecenoyl-[acp] reductase (NADPH, B-specific) | H+ + NADPH + (2E)-Hexadecenoyl-[acp] <=> NADP + Palmitoyl-ACP | cytosol | 1.3.1.10, 1.3.1.104, 1.3.1.39 | LR027880_1_310 | -
(3R)-3-Hydroxybutanoyl-[acyl-carrier-protein] hydro-lyase | (R)-3-Hydroxyoctanoyl-[acyl-carrier protein] => H2O + (2E)-Octenoyl-[acp] | cytosol | 2.3.1.85, 2.3.1.86 | LR027880_1_312 | -
Octanoyl-[acyl-carrier protein]:malonyl-CoA C-acyltransferase(decarboxylating, oxoacyl- and enoyl-reducing) | H+ + NADH + (2E)-Octenoyl-[acp] => NAD + Octanoyl-ACP | cytosol | 1.3.1.9 | LR027880_1_310 | -
Octanoyl-[acyl-carrier protein]:malonyl-[acyl-carrier-protein] C-acyltransferase (decarboxylating) | H+ + Octanoyl-ACP + Malonyl-acyl-carrierprotein- => CO2 + 3-oxodecanoyl-acp + ACP | cytosol | 2.3.1.179, 2.3.1.41 | LR027880_1_312 or LR027880_1_313 or LR027880_1_316 | -
(3R)-3-Hydroxydecanoyl-[acyl-carrier-protein]:NADP+ oxidoreductase | H+ + NADPH + 3-oxodecanoyl-acp => NADP + (R)-3-Hydroxydecanoyl-[acyl-carrier protein] | cytosol | 1.1.1.100 | LR027880_1_312 | -
(3R)-3-Hydroxybutanoyl-[acyl-carrier-protein] hydro-lyase | (R)-3-Hydroxydecanoyl-[acyl-carrier protein] <=> H2O + (2E)-Decenoyl-[acp] | cytosol | 2.3.1.85, 2.3.1.86 | LR027880_1_312 | -
Decanoyl-[acyl-carrier protein]:malonyl-CoA C-acyltransferase(decarboxylating, oxoacyl- and enoyl-reducing) | H+ + NADH + (2E)-Decenoyl-[acp] => NAD + Decanoyl-ACP | cytosol | 1.3.1.9 | LR027880_1_310 | -
Decanoyl-[acyl-carrier protein]:malonyl-[acyl-carrier-protein] C-acyltransferase (decarboxylating) | H+ + Decanoyl-ACP + Malonyl-acyl-carrierprotein- => CO2 + 3-oxododecanoyl-acp + ACP | cytosol | 2.3.1.179, 2.3.1.41 | LR027880_1_312 or LR027880_1_313 or LR027880_1_316 | -
(3R)-3-Hydroxydodecanoyl-[acyl-carrier-protein]:NADP+ oxidoreductase | NADP + D-3-Hydroxydodecanoyl-[acp] <=> H+ + NADPH + 3-oxododecanoyl-acp | cytosol | 1.1.1.100 | LR027880_1_312 | -
fatty-acyl-ACP hydrolase | H2O + Decanoyl-ACP => H+ + ACP + Decanoate | cytosol | 3.1.2.14 | - | -
Decanoyl-[acyl-carrier protein]:malonyl-CoA C-acyltransferase(decarboxylating, oxoacyl- and enoyl-reducing and thioester-hydrolysing) | H+ + NADPH + (2E)-Decenoyl-[acp] => NADP + Decanoyl-ACP | cytosol | 1.3.1.10, 1.3.1.104, 1.3.1.39 | LR027880_1_310 | -
fatty-acyl-ACP hydrolase | H2O + Octanoyl-ACP => H+ + ACP + octanoate | cytosol | 3.1.2.14 | - | -
Octanoyl-[acyl-carrier protein]:malonyl-CoA C-acyltransferase(decarboxylating, oxoacyl- and enoyl-reducing and thioester-hydrolysing) | H+ + NADPH + (2E)-Octenoyl-[acp] => NADP + Octanoyl-ACP | cytosol | 1.3.1.10, 1.3.1.104, 1.3.1.39 | LR027880_1_310 | -
(3R)-3-Hydroxypalmitoyl-[acyl-carrier-protein] hydro-lyase | HMA <=> H2O + (2E)-Tetradecenoyl-[acp] | cytosol | 2.3.1.85, 2.3.1.86 | LR027880_1_312 | -
Tetradecanoyl-[acyl-carrier protein]:malonyl-CoA C-acyltransferase(decarboxylating, oxoacyl- and enoyl-reducing) | H+ + NADH + (2E)-Tetradecenoyl-[acp] => NAD + Myristoyl-ACP | cytosol | 1.3.1.9 | LR027880_1_310 | -
Tetradecanoyl-[acyl-carrier protein]:malonyl-[acyl-carrier-protein] C-acyltransferase (decarboxylating) | H+ + Myristoyl-ACP + Malonyl-acyl-carrierprotein- => CO2 + 3-oxohexadecanoyl-acp + ACP | cytosol | 2.3.1.179, 2.3.1.41 | LR027880_1_312 or LR027880_1_313 or LR027880_1_316 | -
(3R)-3-Hydroxypalmitoyl-[acyl-carrier-protein]:NADP+ oxidoreductase | NADP + R-3-hydroxypalmitoyl-acyl-carrierprotein- <=> H+ + NADPH + 3-oxohexadecanoyl-acp | cytosol | 1.1.1.100 | LR027880_1_312 | -
fatty-acyl-ACP hydrolase | H2O + Myristoyl-ACP => H+ + ACP + Myristic acid | cytosol | 3.1.2.14 | - | -
Tetradecanoyl-[acyl-carrier protein]:malonyl-CoA C-acyltransferase(decarboxylating, oxoacyl- and enoyl-reducing and thioester-hydrolysing) | H+ + NADPH + (2E)-Tetradecenoyl-[acp] => NADP + Myristoyl-ACP | cytosol | 1.3.1.10, 1.3.1.104, 1.3.1.39 | LR027880_1_310 | -
(3R)-3-Hydroxybutanoyl-[acyl-carrier protein]:NADP+ oxidoreductase | NADP + (R)-3-Hydroxybutanoyl-[acyl-carrier protein] <=> H+ + NADPH + Acetoacetyl-ACP | cytosol | 1.1.1.100 | LR027880_1_312 | -
Acyl-[acyl-carrier-protein]:malonyl-[acyl-carrier-protein] C-acyltransferase (decarboxylating) | H+ + Malonyl-acyl-carrierprotein- + Acetyl-ACP => CO2 + Acetoacetyl-ACP + ACP | cytosol | 2.3.1.179, 2.3.1.41 | LR027880_1_312 or LR027880_1_313 or LR027880_1_316 | -
Dodecanoyl-[acyl-carrier protein]: malonyl-CoA C-acyltransferase(decarboxylating, oxoacyl- and enoyl-reducing and thioester-hydrolysing) | H+ + NADPH + (2E)-Dodecenoyl-[acp] => NADP + Dodecanoyl-ACP | cytosol | 1.3.1.10, 1.3.1.104, 1.3.1.39 | LR027880_1_310 | -
4-methyl-3-oxo-hexanoyl-ACP:NADP+ oxidoreductase | H+ + NADPH + 4-methyl-3-oxo-hexanoyl-ACP <=> NADP + 4-methyl-3-hydroxy-hexanoyl-ACP | cytosol | 1.1.1.100 | LR027880_1_312 | -
6-methyl-3-oxo-octanoyl-ACP:NADP+ oxidoreductase | H+ + NADPH + 6-methyl-3-oxo-octanoyl-ACP <=> NADP + 6-methyl-3-hydroxy-octanoyl-ACP | cytosol | 1.1.1.100 | LR027880_1_312 | -
8-methyl-3-oxo-decanoyl-ACP:NADP+ oxidoreductase | H+ + NADPH + 8-methyl-3-oxo-decanoyl-ACP <=> NADP + 8-methyl-3-hydroxy-decanoyl-ACP | cytosol | 1.1.1.100 | LR027880_1_312 | -
10-methyl-3-oxo-dodecanoyl-ACP:NADP+ oxidoreductase | H+ + NADPH + 10-methyl-3-oxo-dodecanoyl-ACP <=> NADP + 10-methyl-3-hydroxy-dodecanoyl-ACP | cytosol | 1.1.1.100 | LR027880_1_312 | -
12-methyl-3-oxo-tetra-decanoyl-ACP:NADP+ oxidoreductase | H+ + NADPH + 12-methyl-3-oxo-tetra-decanoyl-ACP <=> NADP + 12-methyl-3-hydroxy-tetra-decanoyl-ACP | cytosol | 1.1.1.100 | LR027880_1_312 | -
14-methyl-3-oxo-hexa-decanoyl-ACP:NADP+ oxidoreductase | H+ + NADPH + 14-methyl-3-oxo-hexa-decanoyl-ACP <=> NADP + 14-methyl-3-hydroxy-hexa-decanoyl-ACP | cytosol | 1.1.1.100 | LR027880_1_312 | -
5-methyl-3-oxo-hexanoyl-ACP:NADP+ oxidoreductase | H+ + NADPH + 5-methyl-3-oxo-hexanoyl-ACP <=> NADP + 5-methyl-3-hydroxy-hexanoyl-ACP | cytosol | 1.1.1.100 | LR027880_1_312 | -
7-methyl-3-oxo-octanoyl-ACP:NADP+ oxidoreductase | H+ + NADPH + 7-methyl-3-oxo-octanoyl-ACP <=> NADP + 7-methyl-3-hydroxy-octanoyl-ACP | cytosol | 1.1.1.100 | LR027880_1_312 | -
9-methyl-3-oxo-decanoyl-ACP:NADP+ oxidoreductase | H+ + NADPH + 9-methyl-3-oxo-decanoyl-ACP <=> NADP + 9-methyl-3-hydroxy-decanoyl-ACP | cytosol | 1.1.1.100 | LR027880_1_312 | -
11-methyl-3-oxo-dodecanoyl-ACP:NADP+ oxidoreductase | H+ + NADPH + 11-methyl-3-oxo-dodecanoyl-ACP <=> NADP + 11-methyl-3-hydroxy-dodecanoyl-ACP | cytosol | 1.1.1.100 | LR027880_1_312 | -
13-methyl-3-oxo-tetra-decanoyl-ACP:NADP+ oxidoreductase | H+ + NADPH + 13-methyl-3-oxo-tetra-decanoyl-ACP <=> NADP + 13-methyl-3-hydroxy-tetra-decanoyl-ACP | cytosol | 1.1.1.100 | LR027880_1_312 | -
15-methyl-3-oxo-hexa-decanoyl-ACP:NADP+ oxidoreductase | H+ + NADPH + 15-methyl-3-oxo-hexa-decanoyl-ACP <=> NADP + 15-methyl-3-hydroxy-hexa-decanoyl-ACP | cytosol | 1.1.1.100 | LR027880_1_312 | -
4-methyl-3-oxo-pentanoyl-ACP:NADP+ oxidoreductase | H+ + NADPH + 4-methyl-3-oxo-pentanoyl-ACP <=> NADP + 4-methyl-3-hydroxy-pentanoyl-ACP | cytosol | 1.1.1.100 | LR027880_1_312 | -
6-methyl-3-oxo-heptanoyl-ACP:NADP+ oxidoreductase | H+ + NADPH + 6-methyl-3-oxo-heptanoyl-ACP <=> NADP + 6-methyl-3-hydroxy-heptanoyl-ACP | cytosol | 1.1.1.100 | LR027880_1_312 | -
8-methyl-3-oxo-nonanoyl-ACP:NADP+ oxidoreductase | H+ + NADPH + 8-methyl-3-oxo-nonanoyl-ACP <=> NADP + 8-methyl-3-hydroxy-nonanoyl-ACP | cytosol | 1.1.1.100 | LR027880_1_312 | -
10-methyl-3-oxo-undecanoyl-ACP:NADP+ oxidoreductase | H+ + NADPH + 10-methyl-3-oxo-undecanoyl-ACP <=> NADP + 10-methyl-3-hydroxy-undecanoyl-ACP | cytosol | 1.1.1.100 | LR027880_1_312 | -
12-methyl-3-oxo-tridecanoyl-ACP:NADP+ oxidoreductase | H+ + NADPH + 12-methyl-3-oxo-tridecanoyl-ACP <=> NADP + 12-methyl-3-hydroxy-tridecanoyl-ACP | cytosol | 1.1.1.100 | LR027880_1_312 | -
14-methyl-3-oxo-pentadecanoyl-ACP:NADP+ oxidoreductase | H+ + NADPH + 14-methyl-3-oxo-pentadecanoyl-ACP <=> NADP + 14-methyl-3-hydroxy-pentadecanoyl-ACP | cytosol | 1.1.1.100 | LR027880_1_312 | -
3-Hydroxyoctodecanoyl-ACP:NADP+ oxidoreductase | H+ + NADPH + 3-Oxooctodecanoyl-ACP <=> NADP + 3-Hydroxyoctodecanoyl-ACP | cytosol | 1.1.1.100 | LR027880_1_312 | -
acyl-[acyl-carrier-protein]:NAD+ oxidoreductase | H+ + NADH + trans-2,3-Dehydroacyl-[acyl-carrier protein] => NAD + Acyl-[acyl-carrier protein] | cytosol | 1.3.1.9 | LR027880_1_310 | -
Acyl-[acyl-carrier protein]:NADP+ oxidoreductase (A-specific) | H+ + NADPH + trans-2,3-Dehydroacyl-[acyl-carrier protein] => NADP + Acyl-[acyl-carrier protein] | cytosol | 1.3.1.10, 1.3.1.104, 1.3.1.39 | LR027880_1_310 | -
(3R)-3-Hydroxypalmitoyl-[acyl-carrier protein] hydro-lyase | R-3-hydroxypalmitoyl-acyl-carrierprotein- <=> H2O + 2-Hexadecenoyl-[acyl-carrier protein] | cytosol | 4.2.1.59 | - | -
rxn07579 | H+ + NADH + (2E)-Octadecenoyl-[acp] => NAD + Stearoyl-[acyl-carrier protein] | cytosol | 1.3.1.9 | LR027880_1_310 | -
RXN-9548 | H2O + Stearoyl-[acyl-carrier protein] => H+ + ACP + ocdca | cytosol | 3.1.2.14 | - | -
3-oxoacyl-[acyl-carrier-protein] reductase (n-C12:1) | H+ + NADPH + 3-oxo-cis-dodec-5-enoyl-[acyl-carrier protein] <=> NADP + (R)-3-hydroxy-cis-dodec-5-enoyl-[acyl-carrier protein] | cytosol | 1.1.1.100 | LR027880_1_312 | -
3-hydroxyacyl-[acyl-carrier-protein] dehydratase (n-C12:1) | (R)-3-hydroxy-cis-dodec-5-enoyl-[acyl-carrier protein] => H2O + trans-3-cis-5-dodecenoyl-[acyl-carrier protein] | cytosol | 4.2.1.59 | - | -
enoyl-[acyl-carrier-protein] reductase (NADH) (n-C12:1) | H+ + NADH + trans-3-cis-5-dodecenoyl-[acyl-carrier protein] <=> NAD + cis-dodec-5-enoyl-[acyl-carrier protein] | cytosol | 1.3.1.9 | LR027880_1_310 | -
enoyl-[acyl-carrier-protein] reductase (NADPH) (n-C12:1) | H+ + NADPH + trans-3-cis-5-dodecenoyl-[acyl-carrier protein] <=> NADP + cis-dodec-5-enoyl-[acyl-carrier protein] | cytosol | 1.3.1.10, 1.3.1.104, 1.3.1.39 | LR027880_1_310 | -
3-oxoacyl-[acyl-carrier-protein] reductase (n-C14:1) | H+ + NADPH + 3-oxo-cis-myristol-7-eoyl-[acyl-carrier protein] <=> NADP + (R)-3-hydroxy-cis-myristol-7-eoyl-[acyl-carrier protein] | cytosol | 1.1.1.100 | LR027880_1_312 | -
3-hydroxyacyl-[acyl-carrier-protein] dehydratase (n-C14:1) | (R)-3-hydroxy-cis-myristol-7-eoyl-[acyl-carrier protein] => H2O + trans-3-cis-7-myristoleoyl-[acyl-carrier protein] | cytosol | 4.2.1.59 | - | -
enoyl-[acyl-carrier-protein] reductase (NADH) (n-C14:1) | H+ + NADH + trans-3-cis-7-myristoleoyl-[acyl-carrier protein] <=> NAD + Tetradecenoyl-ACP | cytosol | 1.3.1.9 | LR027880_1_310 | -
enoyl-[acyl-carrier-protein] reductase (NADPH) (n-C14:1) | H+ + NADPH + trans-3-cis-7-myristoleoyl-[acyl-carrier protein] <=> NADP + Tetradecenoyl-ACP | cytosol | 1.3.1.10, 1.3.1.104, 1.3.1.39 | LR027880_1_310 | -
3-oxoacyl-[acyl-carrier-protein] reductase (n-C16:1) | H+ + NADPH + 3-oxo-cis-palm-9-eoyl-[acyl-carrier protein] <=> NADP + (R)-3-hydroxy-cis-palm-9-eoyl-[acyl-carrier protein] | cytosol | 1.1.1.100 | LR027880_1_312 | -
3-hydroxyacyl-[acyl-carrier-protein] dehydratase (n-C16:1) | (R)-3-hydroxy-cis-palm-9-eoyl-[acyl-carrier protein] => H2O + trans-3-cis-9-palmitoleoyl-[acyl-carrier protein] | cytosol | 4.2.1.59 | - | -
enoyl-[acyl-carrier-protein] reductase (NADH) (n-C16:1) | H+ + NADH + trans-3-cis-9-palmitoleoyl-[acyl-carrier protein] <=> NAD + Hexadecenoyl-ACP | cytosol | 1.3.1.9 | LR027880_1_310 | -
enoyl-[acyl-carrier-protein] reductase (NADPH) (n-C16:1) | H+ + NADPH + trans-3-cis-9-palmitoleoyl-[acyl-carrier protein] <=> NADP + Hexadecenoyl-ACP | cytosol | 1.3.1.10, 1.3.1.104, 1.3.1.39 | LR027880_1_310 | -
3-oxoacyl-[acyl-carrier-protein] reductase (n-C18:0) | H+ + NADPH + 3-Oxooctadecanoyl-[acyl-carrier protein] <=> NADP + R-3-Hydroxyoctadecanoyl-acyl-carrierprotein- | cytosol | 1.1.1.100 | LR027880_1_312 | -
3-hydroxyacyl-[acyl-carrier-protein] dehydratase (n-C18:0) | R-3-Hydroxyoctadecanoyl-acyl-carrierprotein- => H2O + trans-octadec-2-enoyl-[acyl-carrier protein] | cytosol | 4.2.1.59 | - | -
3-oxoacyl-[acyl-carrier-protein] reductase (n-C18:1) | H+ + NADPH + 3-oxo-cis-vacc-11-enoyl-[acyl-carrier protein] <=> NADP + (R)-3-hydroxy-cis-vacc-11-enoyl-[acyl-carrier protein] | cytosol | 1.1.1.100 | LR027880_1_312 | -
3-hydroxyacyl-[acyl-carrier-protein] dehydratase (n-C18:1) | (R)-3-hydroxy-cis-vacc-11-enoyl-[acyl-carrier protein] => H2O + trans-3-cis-11-vacceoyl-[acyl-carrier protein] | cytosol | 4.2.1.59 | - | -
enoyl-[acyl-carrier-protein] reductase (NADH) (n-C18:1) | H+ + NADH + trans-3-cis-11-vacceoyl-[acyl-carrier protein] <=> NAD + Octadecenoyl-ACP | cytosol | 1.3.1.9 | LR027880_1_310 | -
enoyl-[acyl-carrier-protein] reductase (NADPH) (n-C18:1) | H+ + NADPH + trans-3-cis-11-vacceoyl-[acyl-carrier protein] <=> NADP + Octadecenoyl-ACP | cytosol | 1.3.1.10, 1.3.1.104, 1.3.1.39 | LR027880_1_310 | -
fatty-acyl-ACP hydrolase | H2O + Octadecanoyl-ACP => H+ + ACP + ocdca | cytosol | 3.1.2.14 | - | -